SRR9220044.asm1 (Gibbons-Lab/2021_microbiome_course_data): Transport (part 2 of 2)
Organism: an organism or community that the file does not name
208 reactions and 200 genes.
The model file names no subsystems; reactions are grouped by the subsystem or pathway that their identifiers have in BiGG, VMH, KEGG or MetaCyc, so a group may be only a fragment of its pathway.

107. L-histidine transport via ABC system, EC 3.6.3.21
   ATP [cytosol] + H2O [cytosol] + L-Histidine [extracellular space] → ADP [cytosol] + H+ [cytosol] + L-Histidine [cytosol] + Phosphate [cytosol]
   Genes: k141_103_17 or k141_141_34 or k141_141_35 or k141_200_23 or k141_200_24 or k141_89_15 or k141_99_26

108. Hydroxymethl pyrimidine phosphate ABC transport
   4-Amino-5-hydroxymethyl-2-methylpyrimidine [extracellular space] + ATP [cytosol] + H2O [cytosol] → 4-Amino-5-hydroxymethyl-2-methylpyrimidine [cytosol] + ADP [cytosol] + H+ [cytosol] + Phosphate [cytosol]
   Genes: k141_87_8 or (k141_87_8 and k141_87_9)

109. Hydroquinone transport inout via proton symport
   H+ [extracellular space] + Hydroquinone [extracellular space] ⇌ H+ [cytosol] + Hydroquinone [cytosol]

110. Indoleacetaldehyde transport  extracellular
   Indole 3 acetaldehyde [cytosol] ⇌ Indole 3 acetaldehyde [extracellular space]

111. L-isoleucine transport via ABC system
   ATP [cytosol] + H2O [cytosol] + L-Isoleucine [extracellular space] → ADP [cytosol] + H+ [cytosol] + L-Isoleucine [cytosol] + Phosphate [cytosol]
   Genes: k141_141_34 or k141_141_35 or k141_200_23 or k141_200_24 or k141_89_15 or (k141_154_4 and k141_154_5 and k141_154_6 and k141_154_7)

112. L isoleucine reversible transport via proton symport
   H+ [extracellular space] + L-Isoleucine [extracellular space] → H+ [cytosol] + L-Isoleucine [cytosol]
   Genes: k141_99_17

113. Myo-Inositol transport (transport mechanism unknown - evidence from biolog data)
   Myo-Inositol [extracellular space] ⇌ Myo-Inositol [cytosol]

114. Inositol transport in via ABC transport
   ATP [cytosol] + H2O [cytosol] + Myo-Inositol [extracellular space] → ADP [cytosol] + H+ [cytosol] + Myo-Inositol [cytosol] + Phosphate [cytosol]
   Genes: k141_115_43 and k141_130_1

115. Inosine transport in via proton symport
   H+ [extracellular space] + Inosine [extracellular space] → H+ [cytosol] + Inosine [cytosol]
   Genes: k141_115_32

116. Potassium ABC transporter, EC 3.6.3.10, 3.6.3.12
   ATP [cytosol] + H2O [cytosol] + Potassium [extracellular space] → ADP [cytosol] + H+ [cytosol] + Potassium [cytosol] + Phosphate [cytosol]
   Genes: k141_56_102

117. Potassium transport via uniport (facilitated diffusion)
   Potassium [extracellular space] ⇌ Potassium [cytosol]
   Genes: k141_160_49 or k141_83_6

118. Lactose transport via ABC system (import)
   ATP [cytosol] + H2O [cytosol] + Lactose [extracellular space] → ADP [cytosol] + H+ [cytosol] + Lactose [cytosol] + Phosphate [cytosol]
   Genes: k141_219_44 or k141_56_127 or k141_56_128

119. Cysteate transport via ABC system
   L-Cysteate [extracellular space] + ATP [cytosol] + H2O [cytosol] → L-Cysteate [cytosol] + ADP [cytosol] + H+ [cytosol] + Phosphate [cytosol]
   Genes: k141_56_13

120. L-leucine transport via ABC system
   ATP [cytosol] + H2O [cytosol] + L-Leucine [extracellular space] → ADP [cytosol] + H+ [cytosol] + L-Leucine [cytosol] + Phosphate [cytosol]
   Genes: k141_141_34 or k141_141_35 or k141_200_23 or k141_200_24 or k141_89_15 or (k141_154_4 and k141_154_5 and k141_154_6 and k141_154_7)

121. L-leucine transport in via sodium symport
   L-Leucine [periplasm] + Sodium [periplasm] ⇌ L-Leucine [cytosol] + Sodium [cytosol]
   Genes: k141_99_17

122. L leucine reversible transport via proton symport
   H+ [extracellular space] + L-Leucine [extracellular space] → H+ [cytosol] + L-Leucine [cytosol]
   Genes: k141_62_9 or k141_99_17

123. Lipoate transport via proton symport
   H+ [extracellular space] + Lipoate [extracellular space] → H+ [cytosol] + Lipoate [cytosol]
   Genes: k141_133_47

124. Laminoribiose transport via ABC-transporter
   ATP [cytosol] + H2O [cytosol] + Laminaribiose [extracellular space] → ADP [cytosol] + H+ [cytosol] + Laminaribiose [cytosol] + Phosphate [cytosol]
   Genes: k141_56_20

125. Tripeptide transport
   ATP [cytosol] + H2O [cytosol] + Lysine-glutamine-glycine tripeptide [extracellular space] → ADP [cytosol] + H+ [cytosol] + Lysine-glutamine-glycine tripeptide [cytosol] + Phosphate [cytosol]
   Genes: k141_103_25

126. MALTHPabc
   ATP [cytosol] + H2O [cytosol] + Maltoheptaose [extracellular space] → ADP [cytosol] + H+ [cytosol] + Maltoheptaose [cytosol] + Phosphate [cytosol]
   Genes: k141_130_1 and k141_56_20 and k141_56_21

127. Maltohexaose transport via ABC system
   ATP [cytosol] + H2O [cytosol] + Maltohexaose [extracellular space] → ADP [cytosol] + H+ [cytosol] + Maltohexaose [cytosol] + Phosphate [cytosol]
   Genes: k141_115_43 and k141_115_44 and k141_115_45 and k141_130_1

128. Maltotriose transport via ABC system, EC 3.6.3
   ATP [cytosol] + H2O [cytosol] + Maltotriose [extracellular space] → ADP [cytosol] + H+ [cytosol] + Maltotriose [cytosol] + Phosphate [cytosol]
   Genes: k141_56_20 or (k141_115_45 and k141_56_20) or (k141_115_43 and k141_115_44 and k141_115_45 and k141_130_1)

129. Maltose transport via ABC system, EC 3.6.3.19
   ATP [cytosol] + H2O [cytosol] + Maltose [extracellular space] → ADP [cytosol] + H+ [cytosol] + Maltose [cytosol] + Phosphate [cytosol]
   Genes: k141_130_1 or k141_56_127 or k141_56_20 or (k141_115_43 and k141_56_128) or (k141_115_44 and k141_56_127) or (k141_115_45 and k141_56_20) or (k141_115_43 and k141_115_44 and k141_115_45) or (k141_130_1 and k141_56_127 and k141_56_128) or (k141_130_1 and k141_56_20 and k141_56_21)

130. Maltose transport via PEP:Pyr PTS
   Maltose [extracellular space] + Phosphoenolpyruvate [cytosol] → Maltose 6'-phosphate [cytosol] + Pyruvate [cytosol]
   Genes: (k141_141_53 and k141_141_54) or (k141_160_4 and k141_62_64) or (k141_141_53 and k141_141_54 and k141_160_5 and k141_31_43)

131. Malate HNa lactate antiporter
   2 H+ [extracellular space] + L-Lactate [cytosol] + L-Malate [extracellular space] + Sodium [cytosol] → 2 H+ [cytosol] + L-Lactate [extracellular space] + L-Malate [cytosol] + Sodium [extracellular space]
   Genes: k141_160_45

132. L malate reversible transport via proton symport
   H+ [extracellular space] + L-Malate [extracellular space] → H+ [cytosol] + L-Malate [cytosol]
   Genes: k141_126_68

133. Namalate symporter
   L-Malate [extracellular space] + Sodium [extracellular space] → L-Malate [cytosol] + Sodium [cytosol]
   Genes: k141_126_68

134. Mannobiose transport via ABC transporter
   ATP [cytosol] + H2O [cytosol] + Mannobiose (beta-1,4) [extracellular space] → ADP [cytosol] + H+ [cytosol] + Mannobiose (beta-1,4) [cytosol] + Phosphate [cytosol]
   Genes: k141_172_3 or (k141_172_3 and k141_219_45)

135. Mannotriose transport via ABC transporter
   ATP [cytosol] + H2O [cytosol] + Mannotriose (beta-1,4) [extracellular space] → ADP [cytosol] + H+ [cytosol] + Mannotriose (beta-1,4) [cytosol] + Phosphate [cytosol]
   Genes: k141_172_3

136. D-mannose transport via PEP:Pyr PTS
   D-Mannose [extracellular space] + Phosphoenolpyruvate [cytosol] → D-Mannose 6-phosphate [cytosol] + Pyruvate [cytosol]
   Genes: k141_133_34 or (k141_143_15 and k141_16_5) or (k141_143_15 and k141_20_4) or (k141_130_10 and k141_130_8 and k141_130_9) or (k141_130_10 and k141_130_9 and k141_137_8) or (k141_130_9 and k141_133_32 and k141_133_34) or (k141_133_32 and k141_141_53 and k141_141_54) or (k141_133_33 and k141_141_53 and k141_141_54) or (k141_133_34 and k141_141_53 and k141_141_54) or (k141_141_53 and k141_141_54 and k141_143_15) or (k141_130_10 and k141_130_9 and k141_133_35 and k141_137_7) or (k141_141_53 and k141_141_54 and k141_143_15 and k141_31_43)

137. Melibiose transport via ABC system (import)
   ATP [cytosol] + H2O [cytosol] + Melibiose [extracellular space] → ADP [cytosol] + H+ [cytosol] + Melibiose [cytosol] + Phosphate [cytosol]
   Genes: k141_56_20

138. L-Methionine S-oxide transport via ABC system
   ATP [cytosol] + H2O [cytosol] + L-Methionine Sulfoxide [extracellular space] → ADP [cytosol] + H+ [cytosol] + L-Methionine Sulfoxide [cytosol] + Phosphate [cytosol]
   Genes: (k141_160_43 and k141_62_75) or (k141_62_75 and k141_62_76)

139. L-Methionine R-oxide transport via ABC system
   ATP [cytosol] + H2O [cytosol] + L-methionine-R-sulfoxide [extracellular space] → ADP [cytosol] + H+ [cytosol] + L-methionine-R-sulfoxide [cytosol] + Phosphate [cytosol]
   Genes: (k141_160_43 and k141_62_75) or (k141_62_75 and k141_62_76)

140. L methionine R oxide transport via ABC system
   ATP [cytosol] + H2O [cytosol] + L methionine R oxide [extracellular space] → ADP [cytosol] + H+ [cytosol] + L methionine R oxide [cytosol] + Phosphate [cytosol]
   Genes: (k141_103_17 and k141_141_35 and k141_99_26) or (k141_62_74 and k141_62_75 and k141_62_76)

141. L methionine S oxide transport via ABC system
   ATP [cytosol] + H2O [cytosol] + L Methionine S oxide [extracellular space] → ADP [cytosol] + H+ [cytosol] + L Methionine S oxide [cytosol] + Phosphate [cytosol]
   Genes: (k141_103_17 and k141_141_35 and k141_99_26) or (k141_62_74 and k141_62_75 and k141_62_76)

142. L-methionine transport via ABC system
   ATP [cytosol] + H2O [cytosol] + L-Methionine [extracellular space] → ADP [cytosol] + H+ [cytosol] + L-Methionine [cytosol] + Phosphate [cytosol]
   Genes: k141_141_34 or k141_141_35 or k141_200_23 or k141_200_24 or k141_89_15 or (k141_160_41 and k141_160_42) or (k141_160_42 and k141_160_43) or (k141_160_42 and k141_62_76) or (k141_160_43 and k141_62_75) or (k141_62_75 and k141_62_76) or (k141_103_17 and k141_141_35 and k141_99_26) or (k141_160_41 and k141_160_42 and k141_160_43) or (k141_160_41 and k141_160_42 and k141_62_76) or (k141_160_41 and k141_160_43 and k141_62_75) or (k141_160_41 and k141_62_75 and k141_62_76) or (k141_62_74 and k141_62_75 and k141_62_76)

143. D-Mannitol 1-phosphate transport (transport mechanism unknown - evidence from biolog data)
   D-Mannitol 1-phosphate [extracellular space] ⇌ D-Mannitol 1-phosphate [cytosol]

144. Mannitol transport via PEP:Pyr PTS
   D-Mannitol [extracellular space] + Phosphoenolpyruvate [cytosol] → D-Mannitol 1-phosphate [cytosol] + Pyruvate [cytosol]
   Genes: (k141_141_53 and k141_141_54) or (k141_141_53 and k141_141_54 and k141_16_6)

145. Methanesulfonate transport via ABC system
   ATP [cytosol] + H2O [cytosol] + Methanesulfonate [extracellular space] → ADP [cytosol] + H+ [cytosol] + Methanesulfonate [cytosol] + Phosphate [cytosol]
   Genes: k141_56_13

146. Potassium/sodium symport system (periplasm)
   Potassium [periplasm] + Sodium [periplasm] → Potassium [cytosol] + Sodium [cytosol]
   Genes: k141_126_33

147. Sodium proton antiporter (H:NA is 2)
   2 H+ [extracellular space] + Sodium [cytosol] → 2 H+ [cytosol] + Sodium [extracellular space]
   Genes: (k141_115_60 and k141_160_45) or (k141_115_60 and k141_31_52)

148. Nitrite transport in via proton symport, reversible
   H+ [extracellular space] + Nitrite [extracellular space] → H+ [cytosol] + Nitrite [cytosol]
   Genes: k141_219_70

149. OXAt_1
   Oxalate [extracellular space] ⇌ Oxalate [cytosol]

150. L phenylalanine reversible transport via proton symport
   H+ [extracellular space] + L-Phenylalanine [extracellular space] → H+ [cytosol] + L-Phenylalanine [cytosol]
   Genes: k141_99_19

151. Phosphate transport via ABC system, EC 3.6.3.27
   ATP [cytosol] + H2O [cytosol] + Phosphate [extracellular space] → ADP [cytosol] + H+ [cytosol] + 2 Phosphate [cytosol]
   Genes: k141_166_23 or k141_166_24 or k141_166_25 or k141_166_27 or (k141_166_25 and k141_166_27) or (k141_166_24 and k141_166_25 and k141_166_27) or (k141_166_23 and k141_166_24 and k141_166_25 and k141_166_27) or (k141_166_24 and k141_166_25 and k141_166_27 and k141_9_9) or (k141_166_24 and k141_166_25 and k141_166_26 and k141_166_27 and k141_9_9)

152. Diphosphate transport in via ABC system
   ATP [cytosol] + H2O [cytosol] + Diphosphate [extracellular space] → ADP [cytosol] + H+ [cytosol] + Phosphate [cytosol] + Diphosphate [cytosol]
   Genes: k141_166_24 and k141_166_25 and k141_166_26 and k141_166_27 and k141_9_9

153. Tripeptide Opp3 transport
   ATP [cytosol] + H2O [cytosol] + Proline-histidine-glutamine tripeptide [extracellular space] → ADP [cytosol] + H+ [cytosol] + Phosphate [cytosol] + Proline-histidine-glutamine tripeptide [cytosol]
   Genes: k141_200_31 and k141_200_33 and k141_200_34 and k141_200_35 and k141_200_36

154. L-proline transport via ABC system
   ATP [cytosol] + H2O [cytosol] + L-Proline [extracellular space] → ADP [cytosol] + H+ [cytosol] + Phosphate [cytosol] + L-Proline [cytosol]
   Genes: k141_141_34 or k141_141_35 or k141_200_23 or k141_200_24 or k141_69_8 or k141_89_15 or (k141_146_76 and k141_146_77) or (k141_31_4 and k141_56_18) or (k141_56_17 and k141_56_18)

155. Putrescine transport via ABC system, EC 3.6.3.31
   ATP [cytosol] + H2O [cytosol] + Putrescine [extracellular space] → ADP [cytosol] + H+ [cytosol] + Phosphate [cytosol] + Putrescine [cytosol]
   Genes: k141_123_26 or k141_130_1 or k141_8_2 or k141_96_11 or (k141_123_26 and k141_123_28 and k141_123_29) or (k141_123_26 and k141_123_29 and k141_154_25) or (k141_123_26 and k141_123_27 and k141_123_28 and k141_123_29)

156. Agmatine/putrescine antiporter (periplasm)
   Agmatine [periplasm] + Putrescine [cytosol] ⇌ Agmatine [cytosol] + Putrescine [periplasm]
   Genes: k141_2_16 or k141_33_3 or k141_99_19

157. Riboflavin transport in via proton symport
   H+ [extracellular space] + Riboflavin C17H20N4O6 [extracellular space] → H+ [cytosol] + Riboflavin C17H20N4O6 [cytosol]
   Genes: k141_56_90 or (k141_219_30 and k141_219_31 and k141_219_32 and k141_56_90)

158. L-Rhamnose transport (transport mechanism unknown - evidence from biolog data)
   L-Rhamnose [extracellular space] ⇌ L-Rhamnose [cytosol]

159. L-rhamnose transport (ATP-dependent)
   ATP [cytosol] + H2O [cytosol] + L-Rhamnose [extracellular space] → ADP [cytosol] + H+ [cytosol] + Phosphate [cytosol] + L-Rhamnose [cytosol]
   Genes: k141_200_34 and k141_200_36 and k141_219_41

160. Salicin transport via PEP:Pyr PTS
   Phosphoenolpyruvate [cytosol] + Salicin [extracellular space] → Pyruvate [cytosol] + Salicin 6-phosphate [cytosol]
   Genes: (k141_141_53 and k141_141_54) or (k141_141_53 and k141_166_54) or (k141_141_53 and k141_141_54 and k141_160_14)

161. SALCt
   Salicylate [extracellular space] ⇌ Salicylate [cytosol]

162. Tripeptide transport
   ATP [cytosol] + H2O [cytosol] + Serine-glutamine-glycine tripeptide [extracellular space] → ADP [cytosol] + H+ [cytosol] + Phosphate [cytosol] + Serine-glutamine-glycine tripeptide [cytosol]
   Genes: k141_103_25 or (k141_200_31 and k141_200_33 and k141_200_34 and k141_200_35 and k141_200_36)

163. L-serine transport via ABC system (periplasm)
   ATP [cytosol] + H2O [cytosol] + L-Serine [periplasm] → ADP [cytosol] + H+ [cytosol] + Phosphate [cytosol] + L-Serine [cytosol]
   Genes: k141_154_4 and k141_154_5 and k141_154_6 and k141_154_7

164. L serine reversible transport via proton symport
   H+ [extracellular space] + L-Serine [extracellular space] → H+ [cytosol] + L-Serine [cytosol]
   Genes: k141_2_16 or k141_99_19

165. Siderophore Mediated Iron Acquisition: Staphyloferrin A transport via ABC
   ATP [cytosol] + H2O [cytosol] + Iron bound extracellular staphyloferrin B [extracellular space] → ADP [cytosol] + Fe2+ [cytosol] + H+ [cytosol] + Phosphate [cytosol] + Staphyloferrin B [cytosol]
   Genes: k141_121_6 and k141_121_8

166. STFRNBt
   Staphyloferrin B [cytosol] → Staphyloferrin B [extracellular space]
   Genes: k141_200_17

167. Siderophore Mediated Iron Acquisition: Staphyloferrin B transport via ABC
   ATP [cytosol] + H2O [cytosol] + Iron bound extracellular staphyloferrin A [extracellular space] → ADP [cytosol] + Fe2+ [cytosol] + H+ [cytosol] + Phosphate [cytosol] + Staphyloferrin A [cytosol]
   Genes: k141_121_7 and k141_121_8 and k141_219_55

168. Siderophore Mediated Iron Acquisition: Staphyloferrin A export
   ATP [cytosol] + H2O [cytosol] + Staphyloferrin A [cytosol] → ADP [cytosol] + H+ [cytosol] + Phosphate [cytosol] + Staphyloferrin A [extracellular space]
   Genes: k141_121_6 and k141_121_8

169. Sulfate transport in via proton symport
   H+ [extracellular space] + Sulfate [extracellular space] → H+ [cytosol] + Sulfate [cytosol]
   Genes: k141_133_42

170. Spermidine transport via ABC system, EC 3.6.3.31
   ATP [cytosol] + H2O [cytosol] + Spermidine [extracellular space] → ADP [cytosol] + H+ [cytosol] + Phosphate [cytosol] + Spermidine [cytosol]
   Genes: k141_123_26 or k141_123_28 or (k141_123_26 and k141_123_28 and k141_123_29) or (k141_123_26 and k141_123_29 and k141_154_25) or (k141_123_26 and k141_123_27 and k141_123_28 and k141_123_29)

171. Sucrose ABC transporter (periplasm)
   ATP [cytosol] + H2O [cytosol] + Sucrose [periplasm] → ADP [cytosol] + H+ [cytosol] + Phosphate [cytosol] + Sucrose [cytosol]
   Genes: k141_130_1 and k141_56_20

172. Sucrose transport via PEP:Pyr PTS
   Phosphoenolpyruvate [cytosol] + Sucrose [extracellular space] → Pyruvate [cytosol] + Sucrose 6-phosphate [cytosol]
   Genes: k141_99_9 or (k141_141_53 and k141_141_54) or (k141_141_53 and k141_141_54 and k141_160_55) or (k141_141_53 and k141_141_54 and k141_99_9)

173. Sulfate transport via ABC system, EC 3.6.3.25
   ATP [cytosol] + H2O [cytosol] + Sulfate [extracellular space] → ADP [cytosol] + H+ [cytosol] + Phosphate [cytosol] + Sulfate [cytosol]
   Genes: k141_126_55 or k141_219_31 or k141_56_9 or k141_96_11 or (k141_154_25 and k141_56_65)

174. Sulfur diffusion
   Sulfur [extracellular space] ⇌ Sulfur [cytosol]
   Genes: none (spontaneous)

175. Taurine transport via ABC system, EC 3.6.3.36
   ATP [cytosol] + H2O [cytosol] + Taurine [extracellular space] → ADP [cytosol] + H+ [cytosol] + Phosphate [cytosol] + Taurine [cytosol]
   Genes: k141_36_8 or k141_56_13

176. Thymidine transport in via proton symport
   H+ [extracellular space] + Thymidine [extracellular space] → H+ [cytosol] + Thymidine [cytosol]
   Genes: k141_115_32

177. Thiamine transport via ABC system
   ATP [cytosol] + H2O [cytosol] + Thiamin [extracellular space] → ADP [cytosol] + H+ [cytosol] + Phosphate [cytosol] + Thiamin [cytosol]
   Genes: k141_87_8 or (k141_87_8 and k141_87_9)

178. L threonine reversible transport via proton symport
   H+ [extracellular space] + L-Threonine [extracellular space] → H+ [cytosol] + L-Threonine [cytosol]
   Genes: k141_99_19

179. Trehalose  transport via ABC system
   ATP [cytosol] + H2O [cytosol] + Trehalose [extracellular space] → ADP [cytosol] + H+ [cytosol] + Phosphate [cytosol] + Trehalose [cytosol]
   Genes: (k141_115_45 and k141_56_20) or (k141_130_1 and k141_56_20 and k141_56_21)

180. Trehalose transport via PEP:Pyr PTS, EC 2.7.1.69
   Phosphoenolpyruvate [cytosol] + Trehalose [extracellular space] → Pyruvate [cytosol] + Alpha,alpha'-Trehalose 6-phosphate [cytosol]
   Genes: k141_62_64 or (k141_141_53 and k141_141_54 and k141_73_90) or (k141_141_53 and k141_141_54 and k141_99_9)

181. L tryptophan reversible transport via proton symport
   H+ [extracellular space] + L-Tryptophan [extracellular space] → H+ [cytosol] + L-Tryptophan [cytosol]
   Genes: k141_99_19

182. Thiosulfate transport via ABC system, EC 3.6.3.25
   ATP [cytosol] + H2O [cytosol] + Thiosulfate [extracellular space] → ADP [cytosol] + H+ [cytosol] + Phosphate [cytosol] + Thiosulfate [cytosol]
   Genes: k141_219_31 or k141_56_9 or k141_96_11

183. Tetracyline/H+ Antiport
   H+ [extracellular space] + Tetracycline [cytosol] → H+ [cytosol] + Tetracycline [extracellular space]
   Genes: k141_101_2

184. L tyrosine reversible transport via proton symport
   H+ [extracellular space] + L-Tyrosine [extracellular space] → H+ [cytosol] + L-Tyrosine [cytosol]
   Genes: k141_99_19

185. Urate permease
   H+ [extracellular space] + Urate [extracellular space] → H+ [cytosol] + Urate [cytosol]
   Genes: k141_73_75

186. Uracil transport in via proton symport
   H+ [extracellular space] + Uracil [extracellular space] → H+ [cytosol] + Uracil [cytosol]
   Genes: k141_68_12 or k141_73_75

187. L-valine transport via ABC system
   ATP [cytosol] + H2O [cytosol] + L-Valine [extracellular space] → ADP [cytosol] + H+ [cytosol] + Phosphate [cytosol] + L-Valine [cytosol]
   Genes: k141_141_34 or k141_141_35 or k141_200_23 or k141_200_24 or k141_89_15 or (k141_154_4 and k141_154_5 and k141_154_6 and k141_154_7)

188. L valine reversible transport via proton symport
   H+ [extracellular space] + L-Valine [extracellular space] → H+ [cytosol] + L-Valine [cytosol]
   Genes: k141_62_9 or k141_99_17

189. Xanthine transport in via proton symport
   H+ [extracellular space] + Xanthine [extracellular space] → H+ [cytosol] + Xanthine [cytosol]
   Genes: k141_68_12 or k141_73_75

190. Xylotriose ABC transport
   ATP [cytosol] + H2O [cytosol] + Xylotriose [extracellular space] → ADP [cytosol] + H+ [cytosol] + Phosphate [cytosol] + Xylotriose [cytosol]
   Genes: k141_56_9

191. Oligo-xylan ABC transport
   ATP [cytosol] + H2O [cytosol] + Xylan (4 backbone units, 1 glcur side chain) [extracellular space] → ADP [cytosol] + H+ [cytosol] + Phosphate [cytosol] + Xylan (4 backbone units, 1 glcur side chain) [cytosol]
   Genes: k141_56_9 or (k141_200_35 and k141_200_36 and k141_219_43 and k141_219_44)

192. Xylobiose ABC transport
   ATP [cytosol] + H2O [cytosol] + Xylobiose [extracellular space] → ADP [cytosol] + H+ [cytosol] + Phosphate [cytosol] + Xylobiose [cytosol]
   Genes: k141_56_9

193. D-xylose transport via ABC system
   ATP [cytosol] + H2O [cytosol] + D-Xylose [extracellular space] → ADP [cytosol] + H+ [cytosol] + Phosphate [cytosol] + D-Xylose [cytosol]
   Genes: k141_56_9 or (k141_16_19 and k141_96_12) or (k141_200_35 and k141_200_36 and k141_219_43 and k141_219_44)

194. D-xylose transport in via proton symport
   H+ [extracellular space] + D-Xylose [extracellular space] → H+ [cytosol] + D-Xylose [cytosol]
   Genes: k141_56_128

195. Zinc transport via ABC system, EC 3.6.3.5
   ATP [cytosol] + H2O [cytosol] + Zinc [extracellular space] → ADP [cytosol] + H+ [cytosol] + Phosphate [cytosol] + Zinc [cytosol]
   Genes: k141_2_15 or k141_60_11 or k141_9_25 or (k141_2_14 and k141_2_15) or (k141_2_15 and k141_79_18) or (k141_79_17 and k141_79_18) or (k141_79_16 and k141_79_17 and k141_79_18)

196. Facilitated diffusion
   Folate [extracellular space] → Folate [cytosol]
   Genes: k141_219_30 and k141_219_31 and k141_219_32

197. Acetoin transport via ABC system
   R Acetoin [extracellular space] + ATP [cytosol] + H2O [cytosol] → R Acetoin [cytosol] + ADP [cytosol] + H+ [cytosol] + Phosphate [cytosol]
   Genes: k141_131_18 or (k141_131_18 and k141_194_9 and k141_56_9)

198. Acetoin efflux  via ABC system
   R Acetoin [cytosol] + ATP [cytosol] + H2O [cytosol] → R Acetoin [extracellular space] + ADP [cytosol] + H+ [cytosol] + Phosphate [cytosol]
   Genes: k141_131_18 and k141_194_9 and k141_56_9

199. Choline transport via ABC system
   ATP [cytosol] + Choline [extracellular space] + H2O [cytosol] → ADP [cytosol] + Choline [cytosol] + H+ [cytosol] + Phosphate [cytosol]
   Genes: (k141_31_4 and k141_56_18) or (k141_56_17 and k141_56_18) or (k141_31_1 and k141_31_2 and k141_31_3 and k141_31_4)

200. T00114b
   ATP [cytosol] + Choline [cytosol] + H2O [cytosol] → ADP [cytosol] + Choline [extracellular space] + H+ [cytosol] + Phosphate [cytosol]
   Genes: k141_31_4 and k141_56_18

201. Copper transport via ABC system, EC 3.6.3.4
   ATP [cytosol] + Copper [extracellular space] + H2O [cytosol] → ADP [cytosol] + Copper [cytosol] + H+ [cytosol] + Phosphate [cytosol]
   Genes: k141_85_14 or k141_9_20

202. Copper export via ATPase, EC 3.6.3.4
   ATP [cytosol] + Copper [cytosol] + H2O [cytosol] → ADP [cytosol] + Copper [extracellular space] + H+ [cytosol] + Phosphate [cytosol]
   Genes: k141_9_19 or k141_9_20 or (k141_9_19 and k141_9_20)

203. D-methionine transport via ABC system
   ATP [cytosol] + H2O [cytosol] + D-Methionine [extracellular space] → ADP [cytosol] + H+ [cytosol] + D-Methionine [cytosol] + Phosphate [cytosol]
   Genes: (k141_160_41 and k141_160_42) or (k141_103_17 and k141_141_35 and k141_99_26) or (k141_160_41 and k141_160_42 and k141_160_43) or (k141_62_74 and k141_62_75 and k141_62_76)

204. Methionine antiporter
   H+ [extracellular space] + D-Methionine [cytosol] → H+ [cytosol] + D-Methionine [extracellular space]
   Genes: k141_160_45

205. Molybdate transport via ABC system, EC 3.6.3.29
   ATP [cytosol] + H2O [cytosol] + Molybdate [extracellular space] → ADP [cytosol] + H+ [cytosol] + Molybdate [cytosol] + Phosphate [cytosol]
   Genes: k141_160_26 or k141_52_16 or k141_56_9 or k141_96_11

206. T06232b, EC 3.6.3.29
   ATP [cytosol] + H2O [cytosol] + Molybdate [cytosol] → ADP [cytosol] + H+ [cytosol] + Molybdate [extracellular space] + Phosphate [cytosol]
   Genes: k141_52_16

207. D-ribose transport via ABC system, EC 3.6.3.17
   ATP [cytosol] + H2O [cytosol] + D-Ribose [extracellular space] → ADP [cytosol] + H+ [cytosol] + Phosphate [cytosol] + D-Ribose [cytosol]
   Genes: k141_16_19 or k141_56_127 or (k141_130_1 and k141_56_127 and k141_56_128) or (k141_130_1 and k141_56_20 and k141_56_21) or (k141_16_19 and k141_16_24 and k141_62_33) or (k141_16_19 and k141_56_129 and k141_62_33)

208. D ribose transport out via ABC system
   ATP [cytosol] + H2O [cytosol] + D-Ribose [cytosol] → ADP [cytosol] + H+ [cytosol] + Phosphate [cytosol] + D-Ribose [extracellular space]
   Genes: k141_62_33 or k141_62_34 or (k141_16_19 and k141_56_129 and k141_62_33)